Cyanoamino acid metabolism in Staphylococcus aureus subsp. aureus JH1
Subsystem of 359787.11 (emmamglass/PATHGENN), a genome-scale metabolic model of Staphylococcus aureus subsp. aureus JH1. It holds 3 reactions and 2 genes.
The model file names no subsystems; reactions are grouped by the subsystem or pathway that their identifiers have in BiGG, VMH, KEGG or MetaCyc, so a group may be only a fragment of its pathway.
Identifiers like mfol:DXT68_14260 are KEGG genes, often of other species, which seem to stand in for this genome's matching genes.

- H2O + (R)-Prunasin <-> Mandelonitrile + ALPHA-D-GLUCOSE in the cytosol. (R)-Prunasin beta-D-glucohydrolase (EC 3.2.1.118), encoded by mfol:DXT68_14260.
- (R)-Prunasin + ALPHA-D-GLUCOSE <-> (R)-Amygdalin + H2O in the cytosol. amygdalin beta-glucosidase (EC 3.2.1.117), encoded by mfol:DXT68_14260.
- L-3-Cyanoalanine + L-Glutamate <-> gamma-Glutamyl-beta-cyanoalanine + H2O in the cytosol. (5-Glutamyl)-peptide:amino-acid 5-glutamyltransferase (EC 2.3.2.2), encoded by sau:SA0202.